Lysine Biosynthesis DAP Pathway in Helicobacter pylori 26695
Subsystem of Helicobacter pylori 26695 SEED model (ModelSEED/ProjectNotebooks), a genome-scale metabolic model of Helicobacter pylori 26695. It holds 7 reactions and 7 genes.

1. N-Succinyl-LL-2,6-diaminoheptanedioate amidohydrolase, EC 3.5.1.18
   H2O + N-Succinyl-L-2,6-diaminopimelate <=> Succinate + LL-2,6-Diaminopimelate  (cytosol)
   Genes: peg.208

2. LL-2,6-Diaminoheptanedioate 2-epimerase, EC 5.1.1.7
   LL-2,6-Diaminopimelate <=> meso-2,6-Diaminopimelate  (cytosol)
   Genes: peg.559

3. meso-2,6-Diaminoheptanedioate carboxy-lyase, EC 4.1.1.20
   H+ + meso-2,6-Diaminopimelate => CO2 + L-Lysine  (cytosol)
   Genes: peg.286

4. Succinyl-CoA:2,3,4,5-tetrahydropyridine-2,6-dicarboxylate, EC 2.3.1.117
   H2O + Succinyl-CoA + tetrahydrodipicolinate <=> CoA + N-Succinyl-L-2-amino-6-oxopimelate  (cytosol)
   Genes: peg.618

5. N-Succinyl-L-2,6-diaminoheptanedioate:2-ocoglytarate, EC 2.6.1.17
   2-Oxoglutarate + N-Succinyl-L-2,6-diaminopimelate <=> L-Glutamate + N-Succinyl-L-2-amino-6-oxopimelate  (cytosol)
   Genes: peg.616

6. 2,3,4,5-Tetrahydrodipicolinate:NADP+ oxidoreductase, EC 1.3.1.26
   NADP + tetrahydrodipicolinate <=> NADPH + H+ + Dihydrodipicolinate  (cytosol)
   Genes: peg.505

7. L-Aspartate-4-semialdehyde hydro-lyase (adding pyruvate and, EC 4.2.1.52
   Pyruvate + L-Aspartate4-semialdehyde => 2 H2O + H+ + Dihydrodipicolinate  (cytosol)
   Genes: peg.1000

Genes: peg.208, peg.618, peg.505, peg.286, peg.616, peg.559, peg.1000